One subsystem of Lactobacillus_SEED_model (SizheQiu/MetaStLbCom), a genome-scale metabolic model of an organism or community that the file does not name: 6 reactions and 8 genes.
The model file names no subsystems; reactions are grouped by the subsystem or pathway that their identifiers have in BiGG, VMH, KEGG or MetaCyc, so a group may be only a fragment of its pathway.

1. dTTP:alpha-D-glucose-1-phosphate thymidylyltransferase, EC 2.7.7.24
   Glucose-1-phosphate + TTP <-> PPi + dTDPglucose  (cytosol_0)
   Genes: s1_NODE_3_length_139800_cov_14.730774_138 or s1_NODE_5_length_105080_cov_11.916031_97

2. dTDPglucose 4,6-hydro-lyase, EC 4.2.1.46
   dTDPglucose -> H2O + dTDP-4-oxo-6-deoxy-D-glucose  (cytosol_0)
   Genes: s1_NODE_3_length_139800_cov_14.730774_137

3. dTDP-4-dehydro-6-deoxy-D-glucose 3,5-epimerase, EC 5.1.3.13
   dTDP-4-oxo-6-deoxy-D-glucose <-> dTDP-4-oxo-L-rhamnose  (cytosol_0)
   Genes: s1_NODE_3_length_139800_cov_14.730774_139

4. dTDP-6-deoxy-L-mannose:NADP+ 4-oxidoreductase, EC 1.1.1.133
   NADP + dTDP-rhamnose <-> NADPH + H+ + dTDP-4-oxo-L-rhamnose  (cytosol_0)
   Genes: s1_NODE_3_length_139800_cov_14.730774_140 or s1_NODE_3_length_139800_cov_14.730774_140

5. ATP:streptomycin 6-phosphotransferase, EC 2.7.1.72
   ATP + Streptomycin <-> ADP + Streptomycin 6-phosphate  (cytosol_0)
   Genes: s1_NODE_3_length_139800_cov_14.730774_16 or s1_NODE_3_length_139800_cov_14.730774_17

6. ATP:D-glucose 6-phosphotransferase, EC 2.7.1.1, 2.7.1.2
   ATP + D-Glucose <-> ADP + H+ + D-glucose-6-phosphate  (cytosol_0)
   Genes: s1_NODE_14_length_36368_cov_14.889115_15

Genes: s1_NODE_3_length_139800_cov_14.730774_139, s1_NODE_3_length_139800_cov_14.730774_137, s1_NODE_3_length_139800_cov_14.730774_138, s1_NODE_5_length_105080_cov_11.916031_97, s1_NODE_3_length_139800_cov_14.730774_16, s1_NODE_3_length_139800_cov_14.730774_17, s1_NODE_14_length_36368_cov_14.889115_15, s1_NODE_3_length_139800_cov_14.730774_140

Subsystem: Streptomycin biosynthesis